Pathway: Metabolic pathways - Burkholderia mallei NCTC 10247 (part 2 of 10)
KEGG pathway bmn01100
Organism: Burkholderia mallei NCTC 10247 (Prokaryotes > Bacteria > Betaproteobacteria > Burkholderia)
The steps and any description are KEGG's general ones. This genome's genes are matched to them by orthology.

De novo purine biosynthesis, PRPP + glutamine => IMP (module M00048, complete in this genome):
Step 10: 1-(5'-Phosphoribosyl)-5-amino-4-imidazolecarboxamide <=> 1-(5'-Phosphoribosyl)-5-formamido-4-imidazolecarboxamide. 10-Formyltetrahydrofolate + 1-(5'-Phosphoribosyl)-5-amino-4-imidazolecarboxamide <=> Tetrahydrofolate + 1-(5'-Phosphoribosyl)-5-formamido-4-imidazolecarboxamide (R04560, EC 2.1.2.3). Catalysed by phosphoribosylaminoimidazolecarboxamide formyltransferase / IMP cyclohydrolase: purH (BMA10247_2535).
Step 11: 1-(5'-Phosphoribosyl)-5-formamido-4-imidazolecarboxamide <=> IMP. IMP + H2O <=> 1-(5'-Phosphoribosyl)-5-formamido-4-imidazolecarboxamide (R01127, EC 3.5.4.10). Catalysed by phosphoribosylaminoimidazolecarboxamide formyltransferase / IMP cyclohydrolase: purH.

Pentose phosphate pathway (Pentose phosphate cycle) (module M00004, complete in this genome):
Step 1: beta-D-Glucose 6-phosphate <=> D-Glucono-1,5-lactone 6-phosphate. beta-D-Glucose 6-phosphate + NADP+ <=> D-Glucono-1,5-lactone 6-phosphate + NADPH + H+ (R02736, EC 1.1.1.363, 1.1.1.49). Catalysed by glucose-6-phosphate 1-dehydrogenase: zwf (BMA10247_2000). Alternatively: beta-D-Glucose 6-phosphate + NAD+ <=> D-Glucono-1,5-lactone 6-phosphate + NADH + H+ (R10907, EC 1.1.1.363). Catalysed by glucose-6-phosphate 1-dehydrogenase: zwf.
Step 2: D-Glucono-1,5-lactone 6-phosphate <=> 6-Phospho-D-gluconate. D-Glucono-1,5-lactone 6-phosphate + H2O <=> 6-Phospho-D-gluconate (R02035, EC 3.1.1.31). Catalysed by 6-phosphogluconolactonase: pgl (BMA10247_2001); 6-phosphogluconolactonase: BMA10247_0313.
Step 3: 6-Phospho-D-gluconate <=> D-Ribulose 5-phosphate. 6-Phospho-D-gluconate + NADP+ <=> D-Ribulose 5-phosphate + CO2 + NADPH + H+ (R01528, EC 1.1.1.44). Catalysed by 6-phosphogluconate dehydrogenase: gnd (BMA10247_A0469). Alternatively: 6-Phospho-D-gluconate + NAD+ <=> D-Ribulose 5-phosphate + CO2 + NADH + H+ (R10221, EC 1.1.1.343). Catalysed by 6-phosphogluconate dehydrogenase: gnd.
Step 4: D-Ribulose 5-phosphate <=> D-Xylulose 5-phosphate (R01529, EC 5.1.3.1). Catalysed by ribulose-phosphate 3-epimerase: rpe (BMA10247_A1908).
Step 5: From the product of step 3: D-Ribulose 5-phosphate <=> D-Ribose 5-phosphate. D-Ribose 5-phosphate <=> D-Ribulose 5-phosphate (R01056, EC 5.3.1.6). Catalysed by ribose 5-phosphate isomerase A: rpiA (BMA10247_1017); ribose 5-phosphate isomerase B: rpiB (BMA10247_A2077).
Step 6: D-Ribose 5-phosphate + D-Xylulose 5-phosphate <=> Sedoheptulose 7-phosphate + D-Glyceraldehyde 3-phosphate. Sedoheptulose 7-phosphate + D-Glyceraldehyde 3-phosphate <=> D-Ribose 5-phosphate + D-Xylulose 5-phosphate (R01641, EC 2.2.1.1). Catalysed by transketolase: BMA10247_1404, BMA10247_1405, tkt (BMA10247_3317).
Step 7: Sedoheptulose 7-phosphate + D-Glyceraldehyde 3-phosphate <=> D-Erythrose 4-phosphate + D-Fructose 6-phosphate (R08575, EC 2.2.1.2). Catalysed by transaldolase: tal (BMA10247_0296).
Step 8: D-Erythrose 4-phosphate + D-Xylulose 5-phosphate <=> D-Fructose 6-phosphate + D-Glyceraldehyde 3-phosphate. D-Fructose 6-phosphate + D-Glyceraldehyde 3-phosphate <=> D-Erythrose 4-phosphate + D-Xylulose 5-phosphate (R01067, EC 2.2.1.1). Catalysed by transketolase: BMA10247_1404, BMA10247_1405, tkt.
Step 9: D-Fructose 6-phosphate <=> alpha-D-Glucose 6-phosphate. alpha-D-Glucose 6-phosphate <=> D-Fructose 6-phosphate (R13199, EC 5.3.1.9). Catalysed by glucose-6-phosphate isomerase: pgi (BMA10247_1215).
Step 10: alpha-D-Glucose 6-phosphate <=> beta-D-Glucose 6-phosphate (R02739, EC 5.3.1.9). Catalysed by glucose-6-phosphate isomerase: pgi.

Heme biosynthesis, plants and bacteria, glutamate => heme (module M00121, complete in this genome):
Step 1: L-Glutamate <=> L-Glutamyl-tRNA(Glu). tRNA(Glu) + L-Glutamate + ATP <=> L-Glutamyl-tRNA(Glu) + Diphosphate + AMP (R05578, EC 6.1.1.17). Catalysed by glutamyl-tRNA synthetase: gltX (BMA10247_1376).
Step 2: L-Glutamyl-tRNA(Glu) <=> (S)-4-Amino-5-oxopentanoate. L-Glutamyl-tRNA(Glu) + NADPH + H+ <=> (S)-4-Amino-5-oxopentanoate + tRNA(Glu) + NADP+ (R04109, EC 1.2.1.70). Catalysed by glutamyl-tRNA reductase: hemA (BMA10247_A1942).
Step 3: (S)-4-Amino-5-oxopentanoate <=> 5-Aminolevulinate. 5-Aminolevulinate <=> (S)-4-Amino-5-oxopentanoate (R02272, EC 5.4.3.8). Catalysed by glutamate-1-semialdehyde 2,1-aminomutase: hemL (BMA10247_2012), BMA10247_A2247.
Step 4: 5-Aminolevulinate <=> Porphobilinogen. 2 5-Aminolevulinate <=> Porphobilinogen + 2 H2O (R00036, EC 4.2.1.24). Catalysed by porphobilinogen synthase: hemB (BMA10247_3508).
Step 5: Porphobilinogen <=> Hydroxymethylbilane. 4 Porphobilinogen + H2O <=> Hydroxymethylbilane + 4 Ammonia (R00084, EC 2.5.1.61). Catalysed by hydroxymethylbilane synthase: hemC (BMA10247_1597).
Step 6: Hydroxymethylbilane <=> Uroporphyrinogen III. Hydroxymethylbilane <=> Uroporphyrinogen III + H2O (R03165, EC 4.2.1.75). Catalysed by uroporphyrinogen III methyltransferase / synthase: BMA10247_1596.
Step 7: Uroporphyrinogen III <=> Coproporphyrinogen III. Uroporphyrinogen III <=> Coproporphyrinogen III + 4 CO2 (R03197, EC 4.1.1.37). Catalysed by uroporphyrinogen decarboxylase: hemE (BMA10247_3022).
Step 8: Coproporphyrinogen III <=> Protoporphyrinogen IX. Coproporphyrinogen III + Oxygen <=> Protoporphyrinogen IX + 2 CO2 + 2 H2O (R03220, EC 1.3.3.3). Catalysed by coproporphyrinogen III oxidase: hemF (BMA10247_0356). Alternatively: Coproporphyrinogen III + 2 S-Adenosyl-L-methionine <=> Protoporphyrinogen IX + 2 CO2 + 2 L-Methionine + 2 5'-Deoxyadenosine (R06895, EC 1.3.98.3). Catalysed by oxygen-independent coproporphyrinogen III oxidase: hemN-1 (BMA10247_1708), hemN-2 (BMA10247_2042).
Step 9: Protoporphyrinogen IX <=> Protoporphyrin. Protoporphyrinogen IX + 3 Oxygen <=> Protoporphyrin + 3 Hydrogen peroxide (R03222, EC 1.3.3.4). Catalysed by protoporphyrinogen/coproporphyrinogen III oxidase: BMA10247_A1310. Alternatively: Protoporphyrinogen IX + 3 Acceptor <=> Protoporphyrin + 3 Reduced acceptor (R12605, EC 1.3.99.-). Catalysed by protoporphyrinogen IX oxidase: BMA10247_2636.
Step 10: Protoporphyrin <=> Heme. Protoporphyrin + Fe2+ <=> Heme + 2 H+ (R00310, EC 4.98.1.1). Catalysed by protoporphyrin/coproporphyrin ferrochelatase: hemH (BMA10247_2211).

Valine/isoleucine biosynthesis, pyruvate => valine / 2-oxobutanoate => isoleucine (module M00019, complete in this genome):
Step 1: Pyruvate <=> (S)-2-Acetolactate. (S)-2-Acetolactate + CO2 <=> 2 Pyruvate (R00226, EC 2.2.1.6). Catalysed by acetolactate synthase I/II/III large subunit: ilvB (BMA10247_0396), BMA10247_3054, BMA10247_A0246, BMA10247_A0978; acetolactate synthase I/III small subunit: ilvN (BMA10247_0397).
Step 2: (S)-2-Acetolactate <=> 3-Hydroxy-3-methyl-2-oxobutanoic acid (R05071, EC 1.1.1.86). Catalysed by ketol-acid reductoisomerase: ilvC (BMA10247_0398), BMA10247_A0844.
Step 3: 3-Hydroxy-3-methyl-2-oxobutanoic acid => (R)-2,3-Dihydroxy-3-methylbutanoate. (R)-2,3-Dihydroxy-3-methylbutanoate + NADP+ <=> 3-Hydroxy-3-methyl-2-oxobutanoic acid + NADPH + H+ (R04440, EC 1.1.1.86). Catalysed by ketol-acid reductoisomerase: ilvC, BMA10247_A0844.
  Alternative to steps 2-3: (S)-2-Acetolactate => (R)-2,3-Dihydroxy-3-methylbutanoate. (R)-2,3-Dihydroxy-3-methylbutanoate + NADP+ <=> (S)-2-Acetolactate + NADPH + H+ (R04439, EC 1.1.1.86). Catalysed by ketol-acid reductoisomerase: ilvC, BMA10247_A0844.
Step 4: (R)-2,3-Dihydroxy-3-methylbutanoate <=> 3-Methyl-2-oxobutanoic acid. (R)-2,3-Dihydroxy-3-methylbutanoate <=> 3-Methyl-2-oxobutanoic acid + H2O (R04441, EC 4.2.1.9). Catalysed by dihydroxy-acid dehydratase: ilvD (BMA10247_1647).
Step 5: 3-Methyl-2-oxobutanoic acid <=> L-Valine. L-Valine + 2-Oxoglutarate <=> 3-Methyl-2-oxobutanoic acid + L-Glutamate (R01214, EC 2.6.1.42). Catalysed by branched-chain amino acid aminotransferase: ilvE (BMA10247_0034).
Step 6: New starting compound: 2-Oxobutanoate <=> (S)-2-Aceto-2-hydroxybutanoate. Pyruvate + 2-Oxobutanoate <=> (S)-2-Aceto-2-hydroxybutanoate + CO2 (R08648, EC 2.2.1.6). Catalysed by acetolactate synthase I/II/III large subunit: ilvB, BMA10247_3054, BMA10247_A0246, BMA10247_A0978; acetolactate synthase I/III small subunit: ilvN.
Step 7: (S)-2-Aceto-2-hydroxybutanoate <=> (R)-3-Hydroxy-3-methyl-2-oxopentanoate (R05069, EC 1.1.1.86). Catalysed by ketol-acid reductoisomerase: ilvC, BMA10247_A0844.
Step 8: (R)-3-Hydroxy-3-methyl-2-oxopentanoate => (R)-2,3-Dihydroxy-3-methylpentanoate. (R)-2,3-Dihydroxy-3-methylpentanoate + NADP+ <=> (R)-3-Hydroxy-3-methyl-2-oxopentanoate + NADPH + H+ (R05068, EC 1.1.1.86). Catalysed by ketol-acid reductoisomerase: ilvC, BMA10247_A0844.
Step 9: (R)-2,3-Dihydroxy-3-methylpentanoate <=> (S)-3-Methyl-2-oxopentanoic acid. (R)-2,3-Dihydroxy-3-methylpentanoate <=> (S)-3-Methyl-2-oxopentanoic acid + H2O (R05070, EC 4.2.1.9). Catalysed by dihydroxy-acid dehydratase: ilvD.
Step 10: (S)-3-Methyl-2-oxopentanoic acid <=> L-Isoleucine. L-Isoleucine + 2-Oxoglutarate <=> (S)-3-Methyl-2-oxopentanoic acid + L-Glutamate (R02199, EC 2.6.1.42). Catalysed by branched-chain amino acid aminotransferase: ilvE.

Histidine biosynthesis, PRPP => histidine (module M00026, complete in this genome):
Step 1: 5-Phospho-alpha-D-ribose 1-diphosphate <=> 1-(5-Phospho-D-ribosyl)-ATP. 1-(5-Phospho-D-ribosyl)-ATP + Diphosphate <=> ATP + 5-Phospho-alpha-D-ribose 1-diphosphate (R01071, EC 2.4.2.17). Catalysed by ATP phosphoribosyltransferase: hisG (BMA10247_2766); ATP phosphoribosyltransferase regulatory subunit: hisZ (BMA10247_1096).
Step 2: 1-(5-Phospho-D-ribosyl)-ATP <=> Phosphoribosyl-AMP. 1-(5-Phospho-D-ribosyl)-ATP + H2O <=> Phosphoribosyl-AMP + Diphosphate (R04035, EC 3.6.1.31). Catalysed by phosphoribosyl-ATP pyrophosphohydrolase: hisE (BMA10247_2757).
Step 3: Phosphoribosyl-AMP <=> 5-(5-Phospho-D-ribosylaminoformimino)-1-(5-phosphoribosyl)-imidazole-4-carboxamide. Phosphoribosyl-AMP + H2O <=> 5-(5-Phospho-D-ribosylaminoformimino)-1-(5-phosphoribosyl)-imidazole-4-carboxamide (R04037, EC 3.5.4.19). Catalysed by phosphoribosyl-AMP cyclohydrolase: hisI (BMA10247_2758).
Step 4: 5-(5-Phospho-D-ribosylaminoformimino)-1-(5-phosphoribosyl)-imidazole-4-carboxamide <=> N-(5'-Phospho-D-1'-ribulosylformimino)-5-amino-1-(5''-phospho-D-ribosyl)-4-imidazolecarboxamide (R04640, EC 5.3.1.16). Catalysed by phosphoribosylformimino-5-aminoimidazole carboxamide ribotide isomerase: hisA (BMA10247_2760).
Step 5: N-(5'-Phospho-D-1'-ribulosylformimino)-5-amino-1-(5''-phospho-D-ribosyl)-4-imidazolecarboxamide <=> D-erythro-1-(Imidazol-4-yl)glycerol 3-phosphate. N-(5'-Phospho-D-1'-ribulosylformimino)-5-amino-1-(5''-phospho-D-ribosyl)-4-imidazolecarboxamide + L-Glutamine <=> D-erythro-1-(Imidazol-4-yl)glycerol 3-phosphate + 1-(5'-Phosphoribosyl)-5-amino-4-imidazolecarboxamide + L-Glutamate (R04558, EC 4.3.2.10). Catalysed by imidazole glycerol-phosphate synthase subunit HisF: hisF (BMA10247_2759); imidazole glycerol-phosphate synthase subunit HisH: hisH (BMA10247_2761).
Step 6: D-erythro-1-(Imidazol-4-yl)glycerol 3-phosphate <=> 3-(Imidazol-4-yl)-2-oxopropyl phosphate. D-erythro-1-(Imidazol-4-yl)glycerol 3-phosphate <=> 3-(Imidazol-4-yl)-2-oxopropyl phosphate + H2O (R03457, EC 4.2.1.19). Catalysed by imidazoleglycerol-phosphate dehydratase: hisB (BMA10247_2763).
Step 7: 3-(Imidazol-4-yl)-2-oxopropyl phosphate <=> L-Histidinol phosphate. L-Histidinol phosphate + 2-Oxoglutarate <=> 3-(Imidazol-4-yl)-2-oxopropyl phosphate + L-Glutamate (R03243, EC 2.6.1.9). Catalysed by histidinol-phosphate aminotransferase: hisC-1 (BMA10247_2764), hisC-2 (BMA10247_2927).
Step 8: L-Histidinol phosphate <=> L-Histidinol. L-Histidinol phosphate + H2O <=> L-Histidinol + Orthophosphate (R03013, EC 3.1.3.15). Catalysed by histidinol-phosphatase: BMA10247_2198.
Step 9: L-Histidinol <=> L-Histidinal. L-Histidinol + NAD+ <=> L-Histidinal + NADH + H+ (R03012, EC 1.1.1.23). Catalysed by histidinol dehydrogenase: hisD (BMA10247_2765).
Step 10: L-Histidinal <=> L-Histidine. L-Histidinal + H2O + NAD+ <=> L-Histidine + NADH + H+ (R01163, EC 1.1.1.23). Catalysed by histidinol dehydrogenase: hisD.

Glycolysis (Embden-Meyerhof pathway), glucose => pyruvate (module M00001, complete in this genome):
Step 1: alpha-D-Glucose <=> alpha-D-Glucose 6-phosphate. ATP + alpha-D-Glucose <=> ADP + alpha-D-Glucose 6-phosphate (R01786, EC 2.7.1.2). Catalysed by glucokinase: BMA10247_2002.
Step 2: alpha-D-Glucose 6-phosphate <=> D-Fructose 6-phosphate. Reaction R13199 (pgi), as in step 9 of module M00004.
Step 3: D-Fructose 6-phosphate <=> D-Fructose 1,6-bisphosphate. ATP + D-Fructose 6-phosphate <=> ADP + D-Fructose 1,6-bisphosphate (R00756, EC 2.7.1.11). Catalysed by 6-phosphofructokinase 2: pfk (BMA10247_A0142).
Step 4: D-Fructose 1,6-bisphosphate <=> Glycerone phosphate + D-Glyceraldehyde 3-phosphate (R01068, EC 4.1.2.13). Catalysed by fructose-bisphosphate aldolase, class II: cbbA (BMA10247_0040).
Step 5: Glycerone phosphate <=> D-Glyceraldehyde 3-phosphate. D-Glyceraldehyde 3-phosphate <=> Glycerone phosphate (R01015, EC 5.3.1.1). Catalysed by triosephosphate isomerase (TIM): tpiA (BMA10247_0410).
Step 6: D-Glyceraldehyde 3-phosphate <=> 3-Phospho-D-glyceroyl phosphate. D-Glyceraldehyde 3-phosphate + Orthophosphate + NAD+ <=> 3-Phospho-D-glyceroyl phosphate + NADH + H+ (R01061, EC 1.2.1.12). Catalysed by glyceraldehyde 3-phosphate dehydrogenase (phosphorylating): gap (BMA10247_3318).
Step 7: 3-Phospho-D-glyceroyl phosphate <=> 3-Phospho-D-glycerate. ATP + 3-Phospho-D-glycerate <=> ADP + 3-Phospho-D-glyceroyl phosphate (R01512, EC 2.7.2.3). Catalysed by phosphoglycerate kinase: pgk (BMA10247_0037).
Step 8: 3-Phospho-D-glycerate <=> 2-Phospho-D-glycerate. 2-Phospho-D-glycerate <=> 3-Phospho-D-glycerate (R01518, EC 5.4.2.11). Catalysed by 2,3-bisphosphoglycerate-dependent phosphoglycerate mutase: gpmA (BMA10247_2838); 2,3-bisphosphoglycerate-dependent phosphoglycerate mutase: BMA10247_2529.
Step 9: 2-Phospho-D-glycerate <=> Phosphoenolpyruvate. 2-Phospho-D-glycerate <=> Phosphoenolpyruvate + H2O (R00658, EC 4.2.1.11). Catalysed by enolase 1/2/3: eno (BMA10247_1466).
Step 10: Phosphoenolpyruvate <=> Pyruvate. ATP + Pyruvate <=> ADP + Phosphoenolpyruvate (R00200, EC 2.7.1.40). Catalysed by pyruvate kinase: pyk (BMA10247_0039).

Lysine biosynthesis, succinyl-DAP pathway, aspartate => lysine (module M00016, complete in this genome):
Step 1: L-Aspartate <=> 4-Phospho-L-aspartate. ATP + L-Aspartate <=> ADP + 4-Phospho-L-aspartate (R00480, EC 2.7.2.4). Catalysed by aspartate kinase: BMA10247_1427.
Step 2: 4-Phospho-L-aspartate <=> L-Aspartate 4-semialdehyde. L-Aspartate 4-semialdehyde + Orthophosphate + NADP+ <=> 4-Phospho-L-aspartate + NADPH + H+ (R02291, EC 1.2.1.11). Catalysed by aspartate-semialdehyde dehydrogenase: asd (BMA10247_A0525).
Step 3: L-Aspartate 4-semialdehyde <=> (2S,4S)-4-Hydroxy-2,3,4,5-tetrahydrodipicolinate. L-Aspartate 4-semialdehyde + Pyruvate <=> (2S,4S)-4-Hydroxy-2,3,4,5-tetrahydrodipicolinate + H2O (R10147, EC 4.3.3.7). Catalysed by 4-hydroxy-tetrahydrodipicolinate synthase: BMA10247_0279, dapA (BMA10247_1453).
Step 4: (2S,4S)-4-Hydroxy-2,3,4,5-tetrahydrodipicolinate <=> 2,3,4,5-Tetrahydrodipicolinate. 2,3,4,5-Tetrahydrodipicolinate + NAD+ + H2O <=> (2S,4S)-4-Hydroxy-2,3,4,5-tetrahydrodipicolinate + NADH + H+ (R04198, EC 1.17.1.8). Catalysed by 4-hydroxy-tetrahydrodipicolinate reductase: dapB (BMA10247_2643). Alternatively: 2,3,4,5-Tetrahydrodipicolinate + NADP+ + H2O <=> (2S,4S)-4-Hydroxy-2,3,4,5-tetrahydrodipicolinate + NADPH + H+ (R04199, EC 1.17.1.8). Catalysed by 4-hydroxy-tetrahydrodipicolinate reductase: dapB.
Step 5: 2,3,4,5-Tetrahydrodipicolinate <=> N-Succinyl-2-L-amino-6-oxoheptanedioate. Succinyl-CoA + 2,3,4,5-Tetrahydrodipicolinate + H2O <=> CoA + N-Succinyl-2-L-amino-6-oxoheptanedioate (R04365, EC 2.3.1.117). Catalysed by 2,3,4,5-tetrahydropyridine-2,6-dicarboxylate N-succinyltransferase: dapD (BMA10247_1341).
Step 6: N-Succinyl-2-L-amino-6-oxoheptanedioate <=> N-Succinyl-LL-2,6-diaminoheptanedioate. N-Succinyl-LL-2,6-diaminoheptanedioate + 2-Oxoglutarate <=> N-Succinyl-2-L-amino-6-oxoheptanedioate + L-Glutamate (R04475, EC 2.6.1.17). Catalysed by acetylornithine/N-succinyldiaminopimelate aminotransferase: argD (BMA10247_0269); N-succinyldiaminopimelate aminotransferase: BMA10247_1340.
Step 7: N-Succinyl-LL-2,6-diaminoheptanedioate <=> LL-2,6-Diaminoheptanedioate. N-Succinyl-LL-2,6-diaminoheptanedioate + H2O <=> Succinate + LL-2,6-Diaminoheptanedioate (R02734, EC 3.5.1.18). Catalysed by succinyl-diaminopimelate desuccinylase: dapE (BMA10247_1343).
Step 8: LL-2,6-Diaminoheptanedioate <=> meso-2,6-Diaminoheptanedioate (R02735, EC 5.1.1.7). Catalysed by diaminopimelate epimerase: dapF (BMA10247_3426).
Step 9: meso-2,6-Diaminoheptanedioate <=> L-Lysine. meso-2,6-Diaminoheptanedioate <=> L-Lysine + CO2 (R00451, EC 4.1.1.20). Catalysed by diaminopimelate decarboxylase: BMA10247_2887, lysA (BMA10247_3451), BMA10247_A0842.

Cobalamin biosynthesis, cobyrinate a,c-diamide => cobalamin (module M00122, complete in this genome):
Step 1: Cob(II)yrinate a,c diamide <=> Adenosyl cobyrinate a,c diamide. 2 ATP + 2 Cob(II)yrinate a,c diamide + [Reduced NADPH---hemoprotein reductase] <=> 2 Triphosphate + 2 Adenosyl cobyrinate a,c diamide + [Oxidized NADPH---hemoprotein reductase] (R12184, EC 2.5.1.17). Catalysed by cob(I)alamin adenosyltransferase: BMA10247_2604; cob(I)alamin adenosyltransferase: cobO (BMA10247_0879).
Step 2: Adenosyl cobyrinate a,c diamide <=> Adenosyl cobyrinate hexaamide. Adenosyl cobyrinate a,c diamide + 4 L-Glutamine + 4 ATP + 4 H2O <=> Adenosyl cobyrinate hexaamide + 4 L-Glutamate + 4 Orthophosphate + 4 ADP (R05225, EC 6.3.5.10). Catalysed by adenosylcobyric acid synthase: cobQ (BMA10247_1628).
Step 3: Adenosyl cobyrinate hexaamide <=> Adenosyl cobinamide. ATP + Adenosyl cobyrinate hexaamide + (R)-1-Aminopropan-2-ol <=> ADP + Orthophosphate + Adenosyl cobinamide (R07302, EC 6.3.1.10). Catalysed by adenosylcobinamide-phosphate synthase: BMA10247_0235, cobD (BMA10247_1630).
Step 4: Adenosyl cobinamide <=> Adenosyl cobinamide phosphate. Adenosyl cobinamide + ATP <=> Adenosyl cobinamide phosphate + ADP (R05221, EC 2.7.1.156). Catalysed by adenosylcobinamide kinase / adenosylcobinamide-phosphate guanylyltransferase: cobU (BMA10247_1629). Alternatively: Adenosyl cobinamide + GTP <=> Adenosyl cobinamide phosphate + GDP (R06558, EC 2.7.1.156). Catalysed by adenosylcobinamide kinase / adenosylcobinamide-phosphate guanylyltransferase: cobU.
  Alternative to steps 3-4: Adenosyl cobyrinate hexaamide <=> Adenosyl cobinamide phosphate. Adenosyl cobyrinate hexaamide + D-1-Aminopropan-2-ol O-phosphate + ATP <=> Adenosyl cobinamide phosphate + ADP + Orthophosphate (R06529, EC 6.3.1.10). Catalysed by adenosylcobinamide-phosphate synthase: BMA10247_0235, cobD.
Step 5: Adenosyl cobinamide phosphate <=> Adenosine-GDP-cobinamide. Adenosyl cobinamide phosphate + GTP <=> Adenosine-GDP-cobinamide + Diphosphate (R05222, EC 2.7.7.62). Catalysed by adenosylcobinamide kinase / adenosylcobinamide-phosphate guanylyltransferase: cobU.
Step 6: New starting compound: Dimethylbenzimidazole <=> N1-(5-Phospho-alpha-D-ribosyl)-5,6-dimethylbenzimidazole. Nicotinate D-ribonucleotide + Dimethylbenzimidazole <=> Nicotinate + N1-(5-Phospho-alpha-D-ribosyl)-5,6-dimethylbenzimidazole + H+ (R04148, EC 2.4.2.21). Catalysed by nicotinate-nucleotide--dimethylbenzimidazole phosphoribosyltransferase: cobT (BMA10247_1636).
Step 7: N1-(5-Phospho-alpha-D-ribosyl)-5,6-dimethylbenzimidazole <=> alpha-Ribazole. N1-(5-Phospho-alpha-D-ribosyl)-5,6-dimethylbenzimidazole + H2O <=> alpha-Ribazole + Orthophosphate (R04594, EC 3.1.3.73). Catalysed by alpha-ribazole phosphatase: cobC-2 (BMA10247_1634).
Step 8: Adenosine-GDP-cobinamide + alpha-Ribazole <=> Cobamide coenzyme. Cobamide coenzyme + GMP <=> Adenosine-GDP-cobinamide + alpha-Ribazole (R05223, EC 2.7.8.26). Catalysed by adenosylcobinamide-GDP ribazoletransferase: cobS (BMA10247_1635).

Gluconeogenesis, oxaloacetate => fructose-6P (module M00003, complete in this genome):
Step 1: Oxaloacetate <=> Phosphoenolpyruvate. GTP + Oxaloacetate <=> GDP + Phosphoenolpyruvate + CO2 (R00431, EC 4.1.1.32). Catalysed by phosphoenolpyruvate carboxykinase (GTP): pckG (BMA10247_0533). Alternatively: ITP + Oxaloacetate <=> IDP + Phosphoenolpyruvate + CO2 (R00726, EC 4.1.1.32). Catalysed by phosphoenolpyruvate carboxykinase (GTP): pckG.
Step 2: Phosphoenolpyruvate <=> 2-Phospho-D-glycerate. Reaction R00658 (eno), as in step 9 of module M00001.
Step 3: 2-Phospho-D-glycerate <=> 3-Phospho-D-glycerate. Reaction R01518 (gpmA, BMA10247_2529), as in step 8 of module M00001.
Step 4: 3-Phospho-D-glycerate <=> 3-Phospho-D-glyceroyl phosphate. Reaction R01512 (pgk), as in step 7 of module M00001.
Step 5: 3-Phospho-D-glyceroyl phosphate <=> D-Glyceraldehyde 3-phosphate. Reaction R01061 (gap), as in step 6 of module M00001.
Step 6: D-Glyceraldehyde 3-phosphate <=> Glycerone phosphate. Reaction R01015 (tpiA), as in step 5 of module M00001.
Step 7: Glycerone phosphate + D-Glyceraldehyde 3-phosphate <=> D-Fructose 1,6-bisphosphate. Reaction R01068 (cbbA), as in step 4 of module M00001.
Step 8: D-Fructose 1,6-bisphosphate <=> D-Fructose 6-phosphate. D-Fructose 1,6-bisphosphate + H2O <=> D-Fructose 6-phosphate + Orthophosphate (R00762, EC 3.1.3.11). Catalysed by fructose-1,6-bisphosphatase I: fbp (BMA10247_0157).

Ubiquinone biosynthesis, prokaryotes, chorismate (+ polyprenyl-PP) => ubiquinol (module M00117, complete in this genome):
Step 1: Chorismate <=> 4-Hydroxybenzoate. 4-Hydroxybenzoate + Pyruvate <=> Chorismate (R01302, EC 4.1.3.40). Catalysed by chorismate lyase: BMA10247_0290.
Step 2: 4-Hydroxybenzoate + all-trans-Polyprenyl diphosphate <=> 4-Hydroxy-3-polyprenylbenzoate. all-trans-Polyprenyl diphosphate + 4-Hydroxybenzoate <=> 4-Hydroxy-3-polyprenylbenzoate + Diphosphate (R05000, EC 2.5.1.39). Catalysed by 4-hydroxybenzoate polyprenyltransferase: ubiA (BMA10247_2582).
Step 3: 4-Hydroxy-3-polyprenylbenzoate <=> 2-Polyprenylphenol. 2-Polyprenylphenol + CO2 <=> 4-Hydroxy-3-polyprenylbenzoate (R04985, EC 4.1.1.98). Catalysed by 4-hydroxy-3-polyprenylbenzoate decarboxylase: ubiD (BMA10247_2022); flavin prenyltransferase: ubiX (BMA10247_A1946).
Step 4: 2-Polyprenylphenol <=> 2-Polyprenyl-6-hydroxyphenol. 2-Polyprenylphenol + NADPH + H+ + Oxygen <=> 2-Polyprenyl-6-hydroxyphenol + NADP+ + H2O (R08768, EC 1.14.13.240). Catalysed by 2-polyprenylphenol 6-hydroxylase: BMA10247_A1919.
Step 5: 2-Polyprenyl-6-hydroxyphenol <=> 2-Polyprenyl-6-methoxyphenol. 2-Polyprenyl-6-hydroxyphenol + S-Adenosyl-L-methionine <=> 2-Polyprenyl-6-methoxyphenol + S-Adenosyl-L-homocysteine (R08769, EC 2.1.1.222). Catalysed by 2-polyprenyl-6-hydroxyphenyl methylase / 3-demethylubiquinone-9 3-methyltransferase: ubiG (BMA10247_0191).
Step 6: 2-Polyprenyl-6-methoxyphenol <=> 2-Methoxy-6-all-trans-polyprenyl-1,4-benzoquinol. 2-Polyprenyl-6-methoxyphenol + Oxygen <=> 2-Methoxy-6-all-trans-polyprenyl-1,4-benzoquinol + H2O (R12658, EC 1.14.13.-). Catalysed by 2-octaprenyl-6-methoxyphenol hydroxylase: ubiH (BMA10247_2539).
Step 7: 2-Methoxy-6-all-trans-polyprenyl-1,4-benzoquinol <=> 5-Methoxy-2-methyl-3-(all-trans-polyprenyl)benzene-1,4-diol. S-Adenosyl-L-methionine + 2-Methoxy-6-all-trans-polyprenyl-1,4-benzoquinol <=> S-Adenosyl-L-homocysteine + 5-Methoxy-2-methyl-3-(all-trans-polyprenyl)benzene-1,4-diol (R09737, EC 2.1.1.201). Catalysed by demethylmenaquinone methyltransferase / 2-methoxy-6-polyprenyl-1,4-benzoquinol methylase: ubiE (BMA10247_2398).
Step 8: 5-Methoxy-2-methyl-3-(all-trans-polyprenyl)benzene-1,4-diol <=> 3-Demethylubiquinol. 5-Methoxy-2-methyl-3-(all-trans-polyprenyl)benzene-1,4-diol + Reduced acceptor + Oxygen <=> 3-Demethylubiquinol + Acceptor + H2O (R12067, EC 1.14.99.60). Catalysed by 3-demethoxyubiquinol 3-hydroxylase: BMA10247_3222.
Step 9: 3-Demethylubiquinol <=> Ubiquinol. S-Adenosyl-L-methionine + 3-Demethylubiquinol <=> S-Adenosyl-L-homocysteine + Ubiquinol (R12657, EC 2.1.1.64). Catalysed by 2-polyprenyl-6-hydroxyphenyl methylase / 3-demethylubiquinone-9 3-methyltransferase: ubiG.

Methylcitrate cycle (module M00982, complete in this genome):
Step 1: Oxaloacetate + Propanoyl-CoA <=> 2-Methylcitrate. 2-Methylcitrate + CoA <=> Propanoyl-CoA + Oxaloacetate + H2O (R00931, EC 2.3.3.5). Catalysed by 2-methylcitrate synthase: BMA10247_A2142.
Step 2: 2-Methylcitrate <=> 2-Methyl-trans-aconitate. 2-Methylcitrate <=> 2-Methyl-trans-aconitate + H2O (R11263, EC 4.2.1.117). Catalysed by 2-methylcitrate dehydratase (2-methyl-trans-aconitate forming): acnM (BMA10247_A2141).
Step 3: 2-Methyl-trans-aconitate <=> (Z)-But-2-ene-1,2,3-tricarboxylate (R11264, EC 5.3.3.-). Catalysed by 2-methylaconitate isomerase: BMA10247_A2140.
  Alternative to steps 2-3: 2-Methylcitrate <=> (Z)-But-2-ene-1,2,3-tricarboxylate. 2-Methylcitrate <=> (Z)-But-2-ene-1,2,3-tricarboxylate + H2O (R04424, EC 4.2.1.79). Catalysed by 2-methylcitrate dehydratase: prpD (BMA10247_A0494), BMA10247_A2231.
Step 4: (Z)-But-2-ene-1,2,3-tricarboxylate <=> (2S,3R)-3-Hydroxybutane-1,2,3-tricarboxylate. (2S,3R)-3-Hydroxybutane-1,2,3-tricarboxylate <=> (Z)-But-2-ene-1,2,3-tricarboxylate + H2O (R04425, EC 4.2.1.99). Catalysed by aconitate hydratase A / 2-methylisocitrate dehydratase: acnA.
Step 5: (2S,3R)-3-Hydroxybutane-1,2,3-tricarboxylate <=> Succinate. (2S,3R)-3-Hydroxybutane-1,2,3-tricarboxylate <=> Pyruvate + Succinate (R00409, EC 4.1.3.30). Catalysed by isocitrate/methylisocitrate lyase: aceA (BMA10247_1361); methylisocitrate lyase: prpB (BMA10247_A2143).
Step 6: Succinate <=> Fumarate. Reaction R02164 (sdhA, sdhB, sdhB-2, sdhC, sdhD), as in step 8 of module M00009.
Step 7: Fumarate <=> (S)-Malate. Reaction R01082 (BMA10247_A2058, fumC), as in step 9 of module M00009.
Step 8: (S)-Malate <=> Oxaloacetate. Reaction R00342 (mdh), as in step 10 of module M00009.

Deoxyribonucleotide biosynthesis, ADP/GDP/CDP/UDP => dATP/dGTP/dCTP/dUTP (module M00053, complete in this genome):
Step 1: ADP <=> dADP. dADP + Thioredoxin disulfide + H2O <=> Thioredoxin + ADP (R02017, EC 1.17.4.1). Catalysed by ribonucleoside-diphosphate reductase alpha chain: nrdA (BMA10247_3273), BMA10247_A2317; ribonucleoside-diphosphate reductase beta chain: nrdB (BMA10247_3274).
Step 2: dADP <=> dATP. ATP + dADP <=> ADP + dATP (R01137, EC 2.7.4.6). Catalysed by nucleoside-diphosphate kinase: ndk (BMA10247_1110).
Step 3: New starting compound: GDP <=> dGDP. dGDP + Thioredoxin disulfide + H2O <=> GDP + Thioredoxin (R02019, EC 1.17.4.1). Catalysed by ribonucleoside-diphosphate reductase alpha chain: nrdA, BMA10247_A2317; ribonucleoside-diphosphate reductase beta chain: nrdB.
Step 4: dGDP <=> dGTP. ATP + dGDP <=> ADP + dGTP (R01857, EC 2.7.4.6). Catalysed by nucleoside-diphosphate kinase: ndk.
Step 5: New starting compound: CDP <=> dCDP. dCDP + Thioredoxin disulfide + H2O <=> Thioredoxin + CDP (R02024, EC 1.17.4.1). Catalysed by ribonucleoside-diphosphate reductase alpha chain: nrdA, BMA10247_A2317; ribonucleoside-diphosphate reductase beta chain: nrdB.
Step 6: dCDP <=> dCTP. ATP + dCDP <=> ADP + dCTP (R02326, EC 2.7.4.6). Catalysed by nucleoside-diphosphate kinase: ndk.
Step 7: New starting compound: UDP <=> dUDP. dUDP + Thioredoxin disulfide + H2O <=> Thioredoxin + UDP (R02018, EC 1.17.4.1). Catalysed by ribonucleoside-diphosphate reductase alpha chain: nrdA, BMA10247_A2317; ribonucleoside-diphosphate reductase beta chain: nrdB.
Step 8: dUDP <=> dUTP. ATP + dUDP <=> ADP + dUTP (R02331, EC 2.7.4.6). Catalysed by nucleoside-diphosphate kinase: ndk.

NAD biosynthesis, aspartate => quinolinate => NAD (module M00115, complete in this genome):
Step 1: L-Aspartate <=> Iminoaspartate. L-Aspartate + Oxygen <=> Iminoaspartate + Hydrogen peroxide (R00481, EC 1.4.3.16). Catalysed by L-aspartate oxidase: nadB (BMA10247_2103). Alternatively: L-Aspartate + NAD+ <=> Iminoaspartate + NADH + H+ (R07410, EC 1.4.1.21). Catalysed by aspartate dehydrogenase: BMA10247_A0979. Alternatively: L-Aspartate + NADP+ <=> Iminoaspartate + NADPH + H+ (R07407, EC 1.4.1.21). Catalysed by aspartate dehydrogenase: BMA10247_A0979.
Step 2: Iminoaspartate <=> Quinolinate. Quinolinate + 2 H2O + Orthophosphate <=> Iminoaspartate + Glycerone phosphate (R04292, EC 2.5.1.72). Catalysed by quinolinate synthase: nadA (BMA10247_2105).
Step 3: Quinolinate <=> Nicotinate D-ribonucleotide. Nicotinate D-ribonucleotide + Diphosphate + CO2 <=> Quinolinate + 5-Phospho-alpha-D-ribose 1-diphosphate (R03348, EC 2.4.2.19). Catalysed by nicotinate-nucleotide pyrophosphorylase (carboxylating): nadC (BMA10247_2104).
Step 4: Nicotinate D-ribonucleotide <=> Deamino-NAD+. ATP + Nicotinate D-ribonucleotide <=> Diphosphate + Deamino-NAD+ (R03005, EC 2.7.7.18). Catalysed by nicotinate-nucleotide adenylyltransferase: nadD (BMA10247_0355).
Step 5: Deamino-NAD+ <=> NAD+. ATP + Deamino-NAD+ + Ammonia <=> AMP + Diphosphate + NAD+ (R00189, EC 6.3.1.5). Catalysed by NAD+ synthase: nadE_2 (BMA10247_A1653). Alternatively: ATP + Deamino-NAD+ + L-Glutamine + H2O <=> AMP + Diphosphate + NAD+ + L-Glutamate (R00257, EC 6.3.5.1). Catalysed by NAD+ synthase (glutamine-hydrolysing): nadE_1 (BMA10247_1585).

Benzoate degradation, benzoate => catechol / methylbenzoate => methylcatechol (module M00551, complete in this genome):
Step 1: Benzoate <=> (1R,6S)-1,6-Dihydroxycyclohexa-2,4-diene-1-carboxylate. Benzoate + NADH + H+ + Oxygen <=> (1R,6S)-1,6-Dihydroxycyclohexa-2,4-diene-1-carboxylate + NAD+ (R05621, EC 1.14.12.10). Catalysed by benzoate/toluate 1,2-dioxygenase subunit alpha: benA (BMA10247_A0215); benzoate/toluate 1,2-dioxygenase subunit beta: benB (BMA10247_A0214); benzoate/toluate 1,2-dioxygenase reductase component: benC (BMA10247_A0213).
